Lysine metabolism in Streptococcus mutans 2VS1
Subsystem of AGORA2 Streptococcus mutans 2VS1, a genome-scale metabolic model of Streptococcus mutans 2VS1, version 2.01. It holds 11 reactions and 11 genes.

reaction | equation | compartment | EC | gene rule | PMID
Lysine biosynthesis AAA pathway 2/AcetylCoA to Lysine | N2-Acetyl-L-aminoadipyl-delta-phosphate + NADPH => N2-Acetyl-L-aminoadipate semialdehyde + NADP+ + phosphate | cytosol | - | SMU41_RS02165 or WP_002277970.1 | -
N2-(D-1-carboxylethyl)-L-lysine:NADP+ oxidoreductase (L-lysine-forming) | H2O + Lysopine + NADP+ <=> H+ + L-lysine + NADPH + Pyruvate | cytosol | - | WP_002263447.1 or SMU41_RS01670 | -
4-hydroxy-tetrahydrodipicolinate synthase | L-Aspartate 4-semialdehyde + Pyruvate <=> 4-hydroxy-tetrahydrodipicolinate + H2O + H+ | cytosol | - | 857144.3.1508.peg | -
4-hydroxy-tetrahydrodipicolinate reductase | 4-hydroxy-tetrahydrodipicolinate + H+ + NADH <=> H2O + NAD+ + 2,3,4,5-Tetrahydrodipicolinate | cytosol | - | 857144.3.1233.peg | -
L,L-diaminopimelate aminotransferase (irreversible) | L-glutamate + H2O + H+ + 2,3,4,5-Tetrahydrodipicolinate => LL-2,6-Diaminoheptanedioate + 2-Oxoglutarate | cytosol | - | 857144.3.1761.peg | -
Acetyl-L,L-diaminopimelate aminotransferase | 2-Oxoglutarate + N6-Acetyl-LL-2,6-diaminoheptanedioate <=> N Acetyl L 2 amino 6 oxopimelate + L-glutamate | cytosol | 2.6.1.- | 857144.3.574.peg | -
N6-(L-1,3-Dicarboxypropyl)-L-lysine:NAD+ oxidoreductase | H2O + NAD+ + L-saccharopinate(1-) <=> L-allysine + L-glutamate + H+ + NADH | cytosol | - | I6L88_RS03120 [WP_002268538.1] | -
2,3,4,5-Tetrahydrodipicolinate conversion to L-2-Amino-6-oxopimelate (spontaneous) | H2O + H+ + 2,3,4,5-Tetrahydrodipicolinate => L-2-Amino-6-oxopimelate | cytosol | - | - | -
2,3,4,5-Tetrahydrodipicolinate:NAD+ oxidoreductase | NAD+ + 2,3,4,5-Tetrahydrodipicolinate <=> 2,3-Dihydrodipicolinate + H+ + NADH | cytosol | - | WP_002277616.1 | -
dihydrodipicolinate reductase (NADPH) | 2,3-Dihydrodipicolinate + H+ + NADPH => NADP+ + 2,3,4,5-Tetrahydrodipicolinate | cytosol | 1.3.1.26 | WP_002277616.1 | -
N-acetyl-L,L-diaminopimelate deacetylase irreversible | H2O + N6-Acetyl-LL-2,6-diaminoheptanedioate => LL-2,6-Diaminoheptanedioate + Acetate | cytosol | - | SMU41_RS06705 | -

Genes: 857144.3.1761.peg, 857144.3.1233.peg, 857144.3.1508.peg, SMU41_RS02165, WP_002277970.1, 857144.3.574.peg, WP_002263447.1, SMU41_RS01670, SMU41_RS06705, WP_002277616.1, I6L88_RS03120